Cardiolipin Biosynthesis CL(i-14:0/i-14:0/18:0/i-24:0) (SMP0392478)

Organism: Homo sapiens
Category: Metabolite Pathway / Metabolic

Description:
Cardiolipin (CL) is an important component of the inner mitochondrial membrane where it constitutes about 20% of the total lipid composition. It is essential for the optimal function of numerous enzymes that are involved in mitochondrial energy metabolism (Wikipedia). Cardiolipin biosynthesis occurs mainly in the mitochondria, but there also exists an alternative synthesis route for CDP-diacylglycerol that takes place in the endoplasmic reticulum. This second route may supplement this pathway. All membrane-localized enzymes are coloured dark green in the image. First, dihydroxyacetone phosphate (or glycerone phosphate) from glycolysis is used by the cytosolic enzyme glycerol-3-phosphate dehydrogenase [NAD(+)] to synthesize sn-glycerol 3-phosphate. Second, the mitochondrial outer membrane enzyme glycerol-3-phosphate acyltransferase esterifies an acyl-group to the sn-1 position of sn-glycerol 3-phosphate to form 1-acyl-sn-glycerol 3-phosphate (lysophosphatidic acid or LPA). Third, the enzyme 1-acyl-sn-glycerol-3-phosphate acyltransferase converts LPA into phosphatidic acid (PA or 1,2-diacyl-sn-glycerol 3-phosphate) by esterifying an acyl-group to the sn-2 position of the glycerol backbone. PA is then transferred to the inner mitochondrial membrane to continue cardiolipin synthesis. Fourth, magnesium-dependent phosphatidate cytidylyltransferase catalyzes the conversion of PA into CDP-diacylglycerol. Fifth, CDP-diacylglycerol--glycerol-3-phosphate 3-phosphatidyltransferase synthesizes phosphatidylglycerophosphate (PGP). Sixth, phosphatidylglycerophosphatase and protein-tyrosine phosphatase dephosphorylates PGP to form phosphatidylglycerol (PG). Last, cardiolipin synthase catalyzes the synthesis of cardiolipin by transferring a phosphatidyl group from a second CDP-diacylglycerol to PG. It requires a divalent metal cation cofactor.

Reactions among these elements:
1. Dihydroxyacetone phosphate + NADH => Glycerol 3-phosphate + NAD; catalysed by Glycerol-3-phosphate dehydrogenase [NAD(+)], cytoplasmic (GPD1)
2. Isotetradecanoyl-CoA + Glycerol 3-phosphate => Coenzyme A + LysoPA(i-14:0/0:0); catalysed by Glycerol-3-phosphate acyltransferase (GPAM)
3. LysoPA(i-14:0/0:0) + Isotetradecanoyl-CoA => PA(i-14:0/i-14:0) + Coenzyme A; catalysed by 1-Acyl-sn-glycerol-3-phosphate acyltransferase epsilon (AGPAT5)
4. Cytidine triphosphate + PA(i-14:0/i-14:0) => Pyrophosphate + CDP-DG(i-14:0/i-14:0); catalysed by Phosphatidate cytidylyltransferase 2 (CDS2)
5. CDP-DG(i-14:0/i-14:0) + Glycerol 3-phosphate => PGP(i-14:0/i-14:0) + Cytidine monophosphate; catalysed by CDP-diacylglycerol--glycerol-3-phosphate 3-phosphatidyltransferase, mitochondrial (PGS1)

Proteins:
Glycerol-3-phosphate dehydrogenase [NAD(+)], cytoplasmic (GPD1, P21695); 1-Acyl-sn-glycerol-3-phosphate acyltransferase epsilon (AGPAT5, Q9NUQ2); Phosphatidate cytidylyltransferase 2 (CDS2, O95674); CDP-diacylglycerol--glycerol-3-phosphate 3-phosphatidyltransferase, mitochondrial (PGS1, Q32NB8); Phosphatidylglycerophosphatase and protein-tyrosine phosphatase 1 (PTPMT1, Q8WUK0); Cardiolipin synthase (CRLS1, Q9UJA2); Glycerol-3-phosphate acyltransferase

Genes in the diagram:
GPAM

Metabolites:
CDP-DG(i-14:0/i-14:0); Coenzyme A; Cytidine monophosphate; Cytidine triphosphate; Dihydroxyacetone phosphate; Glycerol 3-phosphate; Hydrogen Ion; Isotetradecanoyl-CoA; LysoPA(i-14:0/0:0); NAD; NADH; PA(i-14:0/i-14:0); PG(16:0/16:0); PGP(i-14:0/i-14:0); Phosphate; Pyrophosphate; Water

References:
PMID 16678169, PMID 21173190, PMID 22409430, PMID 16460752, PMID 24549054, PMID 7772607, PMID 14702039, PMID 17974005